One subsystem of 182082.4 (emmamglass/PATHGENN), a genome-scale metabolic model of Chlamydia pneumoniae TW-183: 5 reactions and 4 genes.
The model file names no subsystems; reactions are grouped by the subsystem or pathway that their identifiers have in BiGG, VMH, KEGG or MetaCyc, so a group may be only a fragment of its pathway.
Identifiers like cpn:CPn0899 are KEGG genes, often of other species, which seem to stand in for this genome's matching genes.

1. Udp-N-Acetylmuramoyl-L-Alanyl-D-Glutamyl-L-Lysine:Alanyl-D-Alanine Ligase (Adp-Forming), EC 6.3.2.10
   UDP-N-acetylmuramoyl-L-alanyl-D-glutamyl-L-lysine + ATP + Ala-Ala ⇌ UDP-N-acetylmuramoyl-L-alanyl-D-glutamyl-L-lysyl-D-alanyl-D-alanine + ADP + Phosphate + H+  (cytosol)
   Genes: cpn:CPn0899 or net:Neut_0908

2. Udpmurac(Oyl-L-Ala-D-Gamma-Glu-L-Lys-D-Ala-D-Ala):Undecaprenyl-Phosphate Phospho-N-Acetylmuramoyl-Pentapeptide-Transferase, EC 2.7.8.13
   Undecaprenylphosphate + UDPMurAc(oyl-L-Ala-D-gamma-Glu-L-Lys-D-Ala-D-Ala) ⇌ MurAc(oyl-L-Ala-D-gamma-Glu-L-Lys-D-Ala-D-Ala)-diphospho- undecaprenol + UMP  (cytosol)
   Genes: cpn:CPn0900

3. Udp-N-Acetylmuramoyl-L-Alanyl-Gamma-D-Glutamyl-Meso-2,6-Diaminopimeloyl-D-Alanyl-D-Alanine:Undecaprenyl-Phosphate Phospho-N-Acetylmuramoyl-Pentapeptide-Transferase, EC 2.7.8.13
   Undecaprenylphosphate + UDP-N-acetylmuramoyl-L-alanyl-D-glutamyl-6-carboxy-L-lysyl-D-alanyl- D-alanine ⇌ Undecaprenyl-diphospho-N-acetylmuramoyl-L-alanyl-D-glutamyl-meso-2-6-diaminopimeloyl-D-alanyl-D-alanine + UMP  (cytosol)
   Genes: cpn:CPn0900

4. Udp-N-Acetyl-D-Glucosamine:Undecaprenyl-Diphospho-N-Acetylmuramoyl-L-Alanyl-Gamma-D-Glutamyl-Meso-2,6-Diaminopimeloyl-D-Alanyl-D-Alanine 4-Beta-N-Acetylglucosaminlytransferase, EC 2.4.1.227
   Undecaprenyl-diphospho-N-acetylmuramoyl-L-alanyl-D-glutamyl-meso-2-6-diaminopimeloyl-D-alanyl-D-alanine + UDP-N-acetylglucosamine ⇌ Undecaprenyl-diphospho-N-acetylmuramoyl--N-acetylglucosamine-L-ala-D-glu-meso-2-6-diaminopimeloyl-D-ala-D-ala + UDP  (cytosol)
   Genes: cpt:CpB0936

5. Udp-N-Acetyl-D-Glucosamine:N-Acetyl-Alpha-D-Muramyl(Oyl-L-Ala-Gamma-D-Glu-L-Lys-D-Ala-D-Ala)-Diphosphoundecaprenol 4-Beta-N-Acetylglucosaminlytransferase, EC 2.4.1.227
   UDP-N-acetylglucosamine + MurAc(oyl-L-Ala-D-gamma-Glu-L-Lys-D-Ala-D-Ala)-diphospho- undecaprenol ⇌ Undecaprenyl-diphospho-N-acetylmuramoyl-(N-acetylglucosamine)-L-alanyl-gamma-D-glutamyl-L-lysyl-D-alanyl-D-alanine + UDP  (cytosol)
   Genes: cpt:CpB0936

Genes: cpn:CPn0899, net:Neut_0908, cpn:CPn0900, cpt:CpB0936

Subsystem: Peptidoglycan biosynthesis